1423.0 (lanl/friendlyNets): Glycine, serine and threonine metabolism
Organism: Bacillus subtilis
28 reactions and 35 genes.
The model file names no subsystems; reactions are grouped by the subsystem or pathway that their identifiers have in BiGG, VMH, KEGG or MetaCyc, so a group may be only a fragment of its pathway.

- ATP + L-Aspartate ⇌ 4-Phospho-L-aspartate + ADP in the cytosol. ATP:L-aspartate 4-phosphotransferase (EC 2.7.2.4), encoded by WP_015483233.1 or WP_003234493.1 or WP_024572581.1.
- NADPH + H+ + 4-Phospho-L-aspartate → NADP + Phosphate + L-Aspartate4-semialdehyde in the cytosol. L-Aspartate-4-semialdehyde:NADP+ oxidoreductase (phosphorylating) (EC 1.2.1.11), encoded by WP_049140028.1.
- L-Homoserine + NAD ⇌ NADH + H+ + L-Aspartate4-semialdehyde in the cytosol. L-Homoserine:NAD+ oxidoreductase (EC 1.1.1.3), encoded by WP_003228694.1.
- NADP + L-Homoserine ⇌ NADPH + H+ + L-Aspartate4-semialdehyde in the cytosol. L-Homoserine:NADP+ oxidoreductase (EC 1.1.1.3), encoded by WP_003228694.1.
- Glycerate + ATP → 3-Phosphoglycerate + ADP + H+ in the cytosol. ATP:(R)-glycerate 3-phosphotransferase (EC 2.7.1.31), encoded by WP_116315661.1.
- NAD + 3-Phosphoglycerate ⇌ 3-Phosphonooxypyruvate + NADH + H+ in the cytosol. 3-Phospho-D-glycerate:NAD+ 2-oxidoreductase (EC 1.1.1.95), encoded by WP_004398713.1.
- 2-Oxoglutarate + phosphoserine ⇌ L-Glutamate + 3-Phosphonooxypyruvate in the cytosol. 3-Phosphoserine:2-oxoglutarate aminotransferase (EC 2.6.1.52), encoded by WP_021479639.1.
- H2O + O2 + Glycine → NH3 + H2O2 + Glyoxalate in the cytosol. glycine:oxygen oxidoreductase (deaminating) (EC 1.4.3.19, 1.4.3.2, 1.4.3.3), encoded by WP_134155152.1.
- NADP + Glycerate ⇌ Hydroxypyruvate + NADPH + H+ in the cytosol. D-Glycerate:NADP+ 2-oxidoreductase (EC 1.1.1.79, 1.1.1.81), encoded by WP_264099893.1 or WP_072557265.1.
- Pyruvate + L-Serine ⇌ L-Alanine + Hydroxypyruvate in the cytosol. L-Serine:pyruvate aminotransferase (EC 2.6.1.51), encoded by WP_003244520.1.
- NAD + Glycerate ⇌ NADH + H+ + Hydroxypyruvate in the cytosol. D-Glycerate:NAD+ 2-oxidoreductase (EC 1.1.1.26, 1.1.1.29, 1.1.1.81), encoded by WP_264099893.1 or WP_072557265.1.
- ATP + L-Homoserine → O-Phospho-L-homoserine + ADP + H+ in the cytosol. ATP:L-homoserine O-phosphotransferase (EC 2.7.1.39), encoded by WP_032730335.1 or WP_072592588.1.
- H2O + O-Phospho-L-homoserine → Phosphate + L-Threonine in the cytosol. O-phospho-L-homoserine phosphate-lyase (adding water;L-threonine-forming) (EC 4.2.3.1, 4.2.99.2), encoded by WP_003228697.1.
- L-Threonine → 2-Oxobutyrate + NH3 in the cytosol. L-threonine ammonia-lyase (2-oxobutanoate-forming) (EC 4.3.1.19), encoded by WP_003230803.1.
- NAD + L-Threonine ⇌ L-2-Amino-acetoacetate + NADH + H+ in the cytosol. L-Threonine:NAD+ oxidoreductase (EC 1.1.1.103), encoded by WP_264099843.1.
- phosphoserine + H2O → Phosphate + L-Serine in the cytosol. O-phospho-L-serine phosphohydrolase (EC 3.1.3.3), encoded by WP_003246608.1.
- L-Serine → NH3 + Pyruvate in the cytosol. L-serine ammonia-lyase (EC 4.2.1.13, 4.3.1.17, 4.3.1.19), encoded by WP_003230803.1 or (WP_003232050.1 and WP_003232049.1).
- H2O + Glycine + 5-10-Methylenetetrahydrofolate ⇌ Tetrahydrofolate + L-Serine in the cytosol. 5,10-Methylenetetrahydrofolate:glycine hydroxymethyltransferase (EC 2.1.2.1), encoded by WP_003227669.1.
- L-Serine + Indoleglycerol phosphate → H2O + L-Tryptophan + Glyceraldehyde3-phosphate in the cytosol. L-serine hydro-lyase [adding 1-C-(indol-3-yl)glycerol 3-phosphate; L-tryptophan and glyceraldehyde-3-phosphate-forming] (EC 4.2.1.20), encoded by WP_120028319.1 and WP_015714168.1.
- L-Serine + Homocysteine ⇌ (2R)-2-azaniumyl-4-{[(2R)-2-azaniumyl-2-carboxylatoethyl]sulfanyl}butanoate + H2O in the cytosol. L-serine hydro-lyase (adding homocysteine; L-cystathionine-forming) (EC 4.2.1.22), encoded by WP_003229809.1.
- Tetrahydrofolate + S-Aminomethyldihydrolipoylprotein → Dihydrolipolprotein + NH3 + 5-10-Methylenetetrahydrofolate in the cytosol. S-aminomethyldihydrolipoylprotein:(6S)-tetrahydrofolate aminomethyltransferase (ammonia-forming) (EC 2.1.2.10), encoded by WP_003222781.1 and WP_129092523.1.
- Lipoylprotein + Glycine + H+ → S-Aminomethyldihydrolipoylprotein + CO2 in the cytosol. glycine:lipoylprotein oxidoreductase (decarboxylating and acceptor-aminomethylating) (EC 1.4.4.2), encoded by WP_015251721.1 or WP_264099047.1.
- H2O + Cystathionine → NH3 + L-Cysteine + 2-Oxobutyrate in the cytosol. L-cystathionine cysteine-lyase (deaminating; 2-oxobutanoate-forming) (EC 4.4.1.1), encoded by WP_003229810.1.
- D-Serine → NH3 + Pyruvate in the cytosol. D-serine ammonia-lyase (EC 4.3.1.18), encoded by WP_049141243.1.
- NAD + Choline ⇌ NADH + H+ + Betaine aldehyde in the cytosol. choline dehydrogenase (EC 1.1.1.1), encoded by WP_014480388.1 or WP_014479971.1 or WP_003243227.1.
- Betaine aldehyde + H2O + NAD → BET + NADH + 2 H+ in the cytosol. p-cumic alcohol:NAD+ oxidoreductase (EC 1.2.1.8), encoded by WP_046160778.1.
- H2O + NADP + Betaine aldehyde → NADPH + 2 H+ + BET in the cytosol. p-Cumic alcohol:NADP+ oxidoreductase (EC 1.2.1.8), encoded by WP_046160778.1.
- Acetyl-CoA + Glycine → CoA + L-2-Amino-acetoacetate in the cytosol. Acetyl-CoA:glycine C-acetyltransferase (EC 2.3.1.29), encoded by WP_041336018.1.

Genes: WP_046160778.1, WP_003230803.1, WP_003232050.1, WP_003232049.1, WP_015483233.1, WP_003234493.1, WP_024572581.1, WP_116315661.1, WP_003227669.1, WP_134155152.1, WP_003228694.1, WP_049140028.1, WP_264099893.1, WP_072557265.1, WP_003244520.1, WP_032730335.1, WP_072592588.1, WP_003246608.1, WP_003228697.1, WP_015251721.1, WP_264099047.1, WP_004398713.1, WP_003222781.1, WP_129092523.1, WP_264099843.1, WP_003229810.1, WP_049141243.1, WP_014480388.1, WP_014479971.1, WP_003243227.1, WP_120028319.1, WP_015714168.1, WP_041336018.1, WP_021479639.1, WP_003229809.1